Fatty acid elongation (odd-chain) in Homo sapiens
Subsystem of blankName (QuantitativeBiology/ai-hackathon-humangem), a genome-scale metabolic model of Homo sapiens. It holds 12 reactions and 15 genes.

reaction | equation | compartment | EC | gene rule | PMID
MAR02259 | H+ + heptadecanoyl-CoA + malonyl-CoA → 3-oxononadecanoyl-CoA + CO2 + CoA | cytosol | 2.3.1.199 | ELOVL5 or ELOVL1 or ELOVL4 or ELOVL3 or ELOVL7 or ELOVL6 or ELOVL2 | 10479480
MAR02260 | 3-oxononadecanoyl-CoA + H+ + NADPH → 3-hydroxynonadecanoyl-CoA + NADP+ | cytosol | 1.1.1.330 | HSD17B12 | 10479480
MAR02261 | 3-hydroxynonadecanoyl-CoA → (2E)-nonadecenoyl-CoA + H2O | cytosol | 4.2.1.134 | HACD3 or HIGD2A or HACD1 or HACD4 or HACD2 | 10479480
MAR02262 | (2E)-nonadecenoyl-CoA + H+ + NADPH → NADP+ + nonadecanoyl-CoA | cytosol | 1.3.1.93 | TECR or TECRL | 10479480
MAR02263 | H+ + malonyl-CoA + nonadecanoyl-CoA → 3-oxoheneicosanoyl-CoA + CO2 + CoA | cytosol | 2.3.1.199 | ELOVL5 or ELOVL1 or ELOVL4 or ELOVL3 or ELOVL7 or ELOVL6 or ELOVL2 | 10479480
MAR02264 | 3-oxoheneicosanoyl-CoA + H+ + NADPH → 3-hydroxyheneicosanoyl-CoA + NADP+ | cytosol | 1.1.1.330 | HSD17B12 | 10479480
MAR02265 | 3-hydroxyheneicosanoyl-CoA → (2E)-heneicosenoyl-CoA + H2O | cytosol | 4.2.1.134 | HACD3 or HIGD2A or HACD1 or HACD4 or HACD2 | 10479480
MAR02266 | (2E)-heneicosenoyl-CoA + H+ + NADPH → heneicosanoyl-CoA + NADP+ | cytosol | 1.3.1.93 | TECR or TECRL | 10479480
MAR02267 | H+ + heneicosanoyl-CoA + malonyl-CoA → 3-oxotricosanoyl-CoA + CO2 + CoA | cytosol | 2.3.1.199 | ELOVL5 or ELOVL1 or ELOVL4 or ELOVL3 or ELOVL7 or ELOVL6 or ELOVL2 | 10479480
MAR02268 | 3-oxotricosanoyl-CoA + H+ + NADPH → 3-hydroxytricosanoyl-CoA + NADP+ | cytosol | 1.1.1.330 | HSD17B12 | 10479480
MAR02269 | 3-hydroxytricosanoyl-CoA → (2E)-tricosenoyl-CoA + H2O | cytosol | 4.2.1.134 | HACD3 or HIGD2A or HACD1 or HACD4 or HACD2 | 10479480
MAR02270 | (2E)-tricosenoyl-CoA + H+ + NADPH → NADP+ + tricosanoyl-CoA | cytosol | 1.3.1.93 | TECR | 10479480